90245.4 (emmamglass/Bacterial_Pathogens_GENRE_Database): Methane metabolism
Organism: Oligella urethralis
10 reactions and 11 genes.
The model file names no subsystems; reactions are grouped by the subsystem or pathway that their identifiers have in BiGG, VMH, KEGG or MetaCyc, so a group may be only a fragment of its pathway.
Identifiers like pact:CA264_20025 are KEGG genes, often of other species, which seem to stand in for this genome's matching genes.

reaction | equation | compartment | EC | gene rule | PMID
rxn38970_c: RXN-2962 | S-(Hydroxymethyl)glutathione + NAD <-> S-Formylglutathione + NADH + H+ | cytosol | 1.-.-.-, 1.1.1.284 | pact:CA264_20025 or our:CEQ07_08630 | -
rxn38706_c: S-FORMYLGLUTATHIONE-HYDROLASE-RXN | H2O + S-Formylglutathione <-> GSH + Formate + H+ | cytosol | 3.1.2.12 | our:CEQ07_08635 | -
rxn33750_c: Formate dehydrogenase (NADP+) | NADP + Formate -> NADPH + CO2 | cytosol | 1.17.1.10, 1.2.1.43 | geb:GM18_3695 | -
rxn07849_c: rxn07849 | H2O + Formylmethanofuran <-> Formate + Methanofuran | cytosol | 1.2.99.5 | mev:Metev_1435 | -
rxn06294_c: Formylmethanofuran:(acceptor) oxidoreductase | Formylmethanofuran + H2O + A <-> Methanofuran + CO2 + AH2 | cytosol | 1.2.99.5 | mev:Metev_1435 | -
rxn15964_c: 5,10-methylenetetrahydromethanopterin:glycine hydroxymethyltransferase | H4MPT + L-Serine <-> 5,10-Methylenetetrahydromethanopterin + H2O + Glycine | cytosol | 2.1.2.-, 2.1.2.1 | aji:C0Z10_10315 or our:CEQ07_01165 | -
rxn31335_c: Fructose-Bisphosphate Aldolase, Putative | Glycerone-phosphate + Glyceraldehyde3-phosphate <-> D-fructose-1,6-bisphosphate | cytosol | 4.1.2.13 | our:CEQ07_09045 | -
rxn31218_c: Fructose-1,6-Bisphosphatase, Putative / D-Fructose-1,6-Bisphosphate 1-Phosphohydrolase, Putative / Fbpase, Putative | H2O + D-fructose-1,6-bisphosphate <-> Phosphate + D-fructose-6-phosphate | cytosol | 3.1.3.11 | our:CEQ07_03415 | -
rxn03899_c: N,N,N-Trimethylamine,Nadph:Oxygen Oxidoreductase (N-Oxide-Forming) | (CH3)3N + NADH + O2 -> (CH3)3NO + H2O + NAD | cytosol | 1.14.13.148, 1.14.13.8 | our:CEQ07_03955 | -
rxn33380_c: carbon-monoxide,water:ferredoxin oxidoreductase | CO2 + 3 H+ + Reducedferredoxin <-> H2O + CO + Oxidizedferredoxin | cytosol | 1.2.7.4 | mmx:MmarC6_1172 | -

Genes: geb:GM18_3695, pact:CA264_20025, our:CEQ07_08630, aji:C0Z10_10315, our:CEQ07_01165, our:CEQ07_09045, our:CEQ07_03955, our:CEQ07_03415, mev:Metev_1435, mmx:MmarC6_1172, our:CEQ07_08635